# Styrene degradation - Rhodococcus sp. M8-33
KEGG pathway rhoq00643
Organism: Rhodococcus sp. M8-33 (Prokaryotes > Bacteria > Actinomycetota > Rhodococcus)
The steps and any description are KEGG's general ones. This genome's genes are matched to them by orthology.
Only part of this genome's gene assignments is listed here.
Class: Metabolism > Xenobiotics biodegradation and metabolism

Reactions
  4-Fumarylacetoacetate => Fumarate + Acetoacetate. Acetoacetate + Fumarate <=> 4-Fumarylacetoacetate + H2O (R01364, EC 3.7.1.2). Catalysed by fumarylacetoacetase: fahA (QWW98_14170).
  Acrylonitrile => Acrylamide. Acrylamide <=> Acrylonitrile + H2O (R05379, EC 4.2.1.84). Catalysed by nitrile hydratase subunit alpha: nthA (QWW98_21825), nthA (QWW98_28180); nitrile hydratase subunit beta: nthB (QWW98_21830), nthB (QWW98_28175).
  Phenylacetonitrile => 2-Phenylacetamide. Phenylacetonitrile + H2O <=> 2-Phenylacetamide (R07854, EC 4.2.1.84). Catalysed by nitrile hydratase subunit alpha: nthA; nitrile hydratase subunit beta: nthB.
